A KEGG organism pathway
Organism: Pandoraea norimbergensis (Prokaryotes > Bacteria > Betaproteobacteria > Pandoraea) (part 2 of 8)
The steps and any description are KEGG's general ones. This genome's genes are matched to them by orthology.

Reaction sequence 8:
(5) N-(5'-Phospho-D-1'-ribulosylformimino)-5-amino-1-(5''-phospho-D-ribosyl)-4-imidazolecarboxamide <=> D-erythro-1-(Imidazol-4-yl)glycerol 3-phosphate. N-(5'-Phospho-D-1'-ribulosylformimino)-5-amino-1-(5''-phospho-D-ribosyl)-4-imidazolecarboxamide + L-Glutamine <=> D-erythro-1-(Imidazol-4-yl)glycerol 3-phosphate + 1-(5'-Phosphoribosyl)-5-amino-4-imidazolecarboxamide + L-Glutamate (R04558, EC 4.3.2.10). Catalysed by imidazole glycerol-phosphate synthase subunit HisF: AT302_06085; imidazole glycerol-phosphate synthase subunit HisH: AT302_06095.
(6) D-erythro-1-(Imidazol-4-yl)glycerol 3-phosphate <=> 3-(Imidazol-4-yl)-2-oxopropyl phosphate. D-erythro-1-(Imidazol-4-yl)glycerol 3-phosphate <=> 3-(Imidazol-4-yl)-2-oxopropyl phosphate + H2O (R03457, EC 4.2.1.19). Catalysed by imidazoleglycerol-phosphate dehydratase: AT302_06105.
(7) 3-(Imidazol-4-yl)-2-oxopropyl phosphate <=> L-Histidinol phosphate. L-Histidinol phosphate + 2-Oxoglutarate <=> 3-(Imidazol-4-yl)-2-oxopropyl phosphate + L-Glutamate (R03243, EC 2.6.1.9). Catalysed by histidinol-phosphate aminotransferase: AT302_06110, AT302_24320.
(8) L-Histidinol phosphate <=> L-Histidinol. L-Histidinol phosphate + H2O <=> L-Histidinol + Orthophosphate (R03013, EC 3.1.3.15). Catalysed by histidinol-phosphatase: AT302_26305.
(9) L-Histidinol <=> L-Histidinal. L-Histidinol + NAD+ <=> L-Histidinal + NADH + H+ (R03012, EC 1.1.1.23). Catalysed by histidinol dehydrogenase: AT302_06120.
(10) L-Histidinal <=> L-Histidine. L-Histidinal + H2O + NAD+ <=> L-Histidine + NADH + H+ (R01163, EC 1.1.1.23). Catalysed by histidinol dehydrogenase: AT302_06120.

Reaction sequence 9:
(1) L-Aspartate <=> 4-Phospho-L-aspartate. ATP + L-Aspartate <=> ADP + 4-Phospho-L-aspartate (R00480, EC 2.7.2.4). Catalysed by aspartate kinase: AT302_24190.
(2) 4-Phospho-L-aspartate <=> L-Aspartate 4-semialdehyde. L-Aspartate 4-semialdehyde + Orthophosphate + NADP+ <=> 4-Phospho-L-aspartate + NADPH + H+ (R02291, EC 1.2.1.11). Catalysed by aspartate-semialdehyde dehydrogenase: AT302_24385.
(3) L-Aspartate 4-semialdehyde <=> (2S,4S)-4-Hydroxy-2,3,4,5-tetrahydrodipicolinate. L-Aspartate 4-semialdehyde + Pyruvate <=> (2S,4S)-4-Hydroxy-2,3,4,5-tetrahydrodipicolinate + H2O (R10147, EC 4.3.3.7). Catalysed by 4-hydroxy-tetrahydrodipicolinate synthase: AT302_00450, AT302_01230, AT302_18985, AT302_19240, AT302_24745.
(4) (2S,4S)-4-Hydroxy-2,3,4,5-tetrahydrodipicolinate <=> 2,3,4,5-Tetrahydrodipicolinate. 2,3,4,5-Tetrahydrodipicolinate + NAD+ + H2O <=> (2S,4S)-4-Hydroxy-2,3,4,5-tetrahydrodipicolinate + NADH + H+ (R04198, EC 1.17.1.8). Catalysed by 4-hydroxy-tetrahydrodipicolinate reductase: AT302_04880. Alternatively: 2,3,4,5-Tetrahydrodipicolinate + NADP+ + H2O <=> (2S,4S)-4-Hydroxy-2,3,4,5-tetrahydrodipicolinate + NADPH + H+ (R04199, EC 1.17.1.8). Catalysed by 4-hydroxy-tetrahydrodipicolinate reductase: AT302_04880.
(5) 2,3,4,5-Tetrahydrodipicolinate <=> N-Succinyl-2-L-amino-6-oxoheptanedioate. Succinyl-CoA + 2,3,4,5-Tetrahydrodipicolinate + H2O <=> CoA + N-Succinyl-2-L-amino-6-oxoheptanedioate (R04365, EC 2.3.1.117). Catalysed by 2,3,4,5-tetrahydropyridine-2,6-dicarboxylate N-succinyltransferase: AT302_22370.
(6) N-Succinyl-2-L-amino-6-oxoheptanedioate <=> N-Succinyl-LL-2,6-diaminoheptanedioate. N-Succinyl-LL-2,6-diaminoheptanedioate + 2-Oxoglutarate <=> N-Succinyl-2-L-amino-6-oxoheptanedioate + L-Glutamate (R04475, EC 2.6.1.17). Catalysed by acetylornithine/N-succinyldiaminopimelate aminotransferase: AT302_02605; N-succinyldiaminopimelate aminotransferase: AT302_22365.
(7) N-Succinyl-LL-2,6-diaminoheptanedioate <=> LL-2,6-Diaminoheptanedioate. N-Succinyl-LL-2,6-diaminoheptanedioate + H2O <=> Succinate + LL-2,6-Diaminoheptanedioate (R02734, EC 3.5.1.18). Catalysed by succinyl-diaminopimelate desuccinylase: AT302_22380.
(8) LL-2,6-Diaminoheptanedioate <=> meso-2,6-Diaminoheptanedioate (R02735, EC 5.1.1.7). Catalysed by diaminopimelate epimerase: AT302_09125.
(9) meso-2,6-Diaminoheptanedioate <=> L-Lysine. meso-2,6-Diaminoheptanedioate <=> L-Lysine + CO2 (R00451, EC 4.1.1.20). Catalysed by diaminopimelate decarboxylase: AT302_06305.

Reaction sequence 10:
(1) Cob(II)yrinate a,c diamide <=> Adenosyl cobyrinate a,c diamide. 2 ATP + 2 Cob(II)yrinate a,c diamide + [Reduced NADPH---hemoprotein reductase] <=> 2 Triphosphate + 2 Adenosyl cobyrinate a,c diamide + [Oxidized NADPH---hemoprotein reductase] (R12184, EC 2.5.1.17). Catalysed by cob(I)alamin adenosyltransferase: AT302_03200; cob(I)alamin adenosyltransferase: AT302_00670.
(2) Adenosyl cobyrinate a,c diamide <=> Adenosyl cobyrinate hexaamide. Adenosyl cobyrinate a,c diamide + 4 L-Glutamine + 4 ATP + 4 H2O <=> Adenosyl cobyrinate hexaamide + 4 L-Glutamate + 4 Orthophosphate + 4 ADP (R05225, EC 6.3.5.10). Catalysed by adenosylcobyric acid synthase: AT302_00625.
(3) Adenosyl cobyrinate hexaamide <=> Adenosyl cobinamide. ATP + Adenosyl cobyrinate hexaamide + (R)-1-Aminopropan-2-ol <=> ADP + Orthophosphate + Adenosyl cobinamide (R07302, EC 6.3.1.10). Catalysed by cobalamin biosynthesis protein CobC: AT302_00640; adenosylcobinamide-phosphate synthase: AT302_00635, AT302_25300.
(4) Adenosyl cobinamide <=> Adenosyl cobinamide phosphate. Adenosyl cobinamide + ATP <=> Adenosyl cobinamide phosphate + ADP (R05221, EC 2.7.1.156). Catalysed by adenosylcobinamide kinase / adenosylcobinamide-phosphate guanylyltransferase: AT302_00630. Alternatively: Adenosyl cobinamide + GTP <=> Adenosyl cobinamide phosphate + GDP (R06558, EC 2.7.1.156). Catalysed by adenosylcobinamide kinase / adenosylcobinamide-phosphate guanylyltransferase: AT302_00630.
  Alternative to steps 3-4: Adenosyl cobyrinate hexaamide <=> Adenosyl cobinamide phosphate. Adenosyl cobyrinate hexaamide + D-1-Aminopropan-2-ol O-phosphate + ATP <=> Adenosyl cobinamide phosphate + ADP + Orthophosphate (R06529, EC 6.3.1.10). Catalysed by cobalamin biosynthesis protein CobC: AT302_00640; adenosylcobinamide-phosphate synthase: AT302_00635, AT302_25300.
(5) Adenosyl cobinamide phosphate <=> Adenosine-GDP-cobinamide. Adenosyl cobinamide phosphate + GTP <=> Adenosine-GDP-cobinamide + Diphosphate (R05222, EC 2.7.7.62). Catalysed by adenosylcobinamide kinase / adenosylcobinamide-phosphate guanylyltransferase: AT302_00630.
(6) New starting compound: Dimethylbenzimidazole <=> N1-(5-Phospho-alpha-D-ribosyl)-5,6-dimethylbenzimidazole. Nicotinate D-ribonucleotide + Dimethylbenzimidazole <=> Nicotinate + N1-(5-Phospho-alpha-D-ribosyl)-5,6-dimethylbenzimidazole + H+ (R04148, EC 2.4.2.21). Catalysed by nicotinate-nucleotide--dimethylbenzimidazole phosphoribosyltransferase: AT302_00665.
(7) N1-(5-Phospho-alpha-D-ribosyl)-5,6-dimethylbenzimidazole <=> alpha-Ribazole. N1-(5-Phospho-alpha-D-ribosyl)-5,6-dimethylbenzimidazole + H2O <=> alpha-Ribazole + Orthophosphate (R04594, EC 3.1.3.73). Catalysed by alpha-ribazole phosphatase: AT302_00655.
(8) Adenosine-GDP-cobinamide + alpha-Ribazole <=> Cobamide coenzyme. Cobamide coenzyme + GMP <=> Adenosine-GDP-cobinamide + alpha-Ribazole (R05223, EC 2.7.8.26). Catalysed by adenosylcobinamide-GDP ribazoletransferase: AT302_00660.

Reaction sequence 11:
(1) Oxaloacetate + Propanoyl-CoA <=> 2-Methylcitrate. 2-Methylcitrate + CoA <=> Propanoyl-CoA + Oxaloacetate + H2O (R00931, EC 2.3.3.5). Catalysed by 2-methylcitrate synthase: AT302_16340.
(2) 2-Methylcitrate <=> 2-Methyl-trans-aconitate. 2-Methylcitrate <=> 2-Methyl-trans-aconitate + H2O (R11263, EC 4.2.1.117). Catalysed by 2-methylcitrate dehydratase (2-methyl-trans-aconitate forming): AT302_16345.
(3) 2-Methyl-trans-aconitate <=> (Z)-But-2-ene-1,2,3-tricarboxylate (R11264, EC 5.3.3.-). Catalysed by 2-methylaconitate isomerase: AT302_16350.
  Alternative to steps 2-3: 2-Methylcitrate <=> (Z)-But-2-ene-1,2,3-tricarboxylate. 2-Methylcitrate <=> (Z)-But-2-ene-1,2,3-tricarboxylate + H2O (R04424, EC 4.2.1.79). Catalysed by 2-methylcitrate dehydratase: AT302_16355.
(4) (Z)-But-2-ene-1,2,3-tricarboxylate <=> (2S,3R)-3-Hydroxybutane-1,2,3-tricarboxylate. (2S,3R)-3-Hydroxybutane-1,2,3-tricarboxylate <=> (Z)-But-2-ene-1,2,3-tricarboxylate + H2O (R04425, EC 4.2.1.99). Catalysed by aconitate hydratase 2 / 2-methylisocitrate dehydratase: AT302_16640.
(5) (2S,3R)-3-Hydroxybutane-1,2,3-tricarboxylate <=> Succinate. (2S,3R)-3-Hydroxybutane-1,2,3-tricarboxylate <=> Pyruvate + Succinate (R00409, EC 4.1.3.30). Catalysed by isocitrate/methylisocitrate lyase: AT302_22525; methylisocitrate lyase: AT302_16335.
(6) Succinate <=> Fumarate. Reaction R02164 (AT302_16655, AT302_24425, AT302_24420, AT302_16665, AT302_24435, AT302_24430), as in step 8 of reaction sequence 3.
(7) Fumarate <=> (S)-Malate. Reaction R01082 (AT302_13195, AT302_07870), as in step 9 of reaction sequence 3.
(8) (S)-Malate <=> Oxaloacetate. Reaction R00342 (AT302_24445), as in step 10 of reaction sequence 3. Alternatively: Reaction R00361 (AT302_20685), as in step 10 of reaction sequence 3.

Reaction sequence 12:
(1) Oxaloacetate <=> Phosphoenolpyruvate. GTP + Oxaloacetate <=> GDP + Phosphoenolpyruvate + CO2 (R00431, EC 4.1.1.32). Catalysed by phosphoenolpyruvate carboxykinase (GTP): AT302_08840. Alternatively: ITP + Oxaloacetate <=> IDP + Phosphoenolpyruvate + CO2 (R00726, EC 4.1.1.32). Catalysed by phosphoenolpyruvate carboxykinase (GTP): AT302_08840.
(2) Phosphoenolpyruvate <=> 2-Phospho-D-glycerate. 2-Phospho-D-glycerate <=> Phosphoenolpyruvate + H2O (R00658, EC 4.2.1.11). Catalysed by enolase 1/2/3: AT302_24805.
(3) 2-Phospho-D-glycerate <=> 3-Phospho-D-glycerate (R01518, EC 5.4.2.11). Catalysed by 2,3-bisphosphoglycerate-dependent phosphoglycerate mutase: gpmA (AT302_10765); 2,3-bisphosphoglycerate-dependent phosphoglycerate mutase: AT302_12840.
(4) 3-Phospho-D-glycerate <=> 3-Phospho-D-glyceroyl phosphate. ATP + 3-Phospho-D-glycerate <=> ADP + 3-Phospho-D-glyceroyl phosphate (R01512, EC 2.7.2.3). Catalysed by phosphoglycerate kinase: AT302_14005.
(5) 3-Phospho-D-glyceroyl phosphate <=> D-Glyceraldehyde 3-phosphate. D-Glyceraldehyde 3-phosphate + Orthophosphate + NAD+ <=> 3-Phospho-D-glyceroyl phosphate + NADH + H+ (R01061, EC 1.2.1.12). Catalysed by glyceraldehyde 3-phosphate dehydrogenase (phosphorylating): AT302_04900.
(6) D-Glyceraldehyde 3-phosphate <=> Glycerone phosphate (R01015, EC 5.3.1.1). Catalysed by triosephosphate isomerase (TIM): AT302_24695.
(7) Glycerone phosphate + D-Glyceraldehyde 3-phosphate <=> D-Fructose 1,6-bisphosphate. D-Fructose 1,6-bisphosphate <=> Glycerone phosphate + D-Glyceraldehyde 3-phosphate (R01068, EC 4.1.2.13). Catalysed by fructose-bisphosphate aldolase, class II: AT302_14015.
(8) D-Fructose 1,6-bisphosphate <=> D-Fructose 6-phosphate. D-Fructose 1,6-bisphosphate + H2O <=> D-Fructose 6-phosphate + Orthophosphate (R00762, EC 3.1.3.11). Catalysed by fructose-1,6-bisphosphatase I: AT302_15155.

Reaction sequence 13:
(1) Chorismate <=> 4-Hydroxybenzoate. 4-Hydroxybenzoate + Pyruvate <=> Chorismate (R01302, EC 4.1.3.40). Catalysed by chorismate lyase: AT302_25060.
(2) 4-Hydroxybenzoate + all-trans-Polyprenyl diphosphate <=> 4-Hydroxy-3-polyprenylbenzoate. all-trans-Polyprenyl diphosphate + 4-Hydroxybenzoate <=> 4-Hydroxy-3-polyprenylbenzoate + Diphosphate (R05000, EC 2.5.1.39). Catalysed by 4-hydroxybenzoate polyprenyltransferase: AT302_03255.
(3) 4-Hydroxy-3-polyprenylbenzoate <=> 2-Polyprenylphenol. 2-Polyprenylphenol + CO2 <=> 4-Hydroxy-3-polyprenylbenzoate (R04985, EC 4.1.1.98). Catalysed by 4-hydroxy-3-polyprenylbenzoate decarboxylase: AT302_01360; flavin prenyltransferase: AT302_05600.
(4) 2-Polyprenylphenol <=> 2-Polyprenyl-6-hydroxyphenol. 2-Polyprenylphenol + NADPH + H+ + Oxygen <=> 2-Polyprenyl-6-hydroxyphenol + NADP+ + H2O (R08768, EC 1.14.13.240). Catalysed by 2-polyprenylphenol 6-hydroxylase: AT302_05510.
(5) 2-Polyprenyl-6-hydroxyphenol <=> 2-Polyprenyl-6-methoxyphenol. 2-Polyprenyl-6-hydroxyphenol + S-Adenosyl-L-methionine <=> 2-Polyprenyl-6-methoxyphenol + S-Adenosyl-L-homocysteine (R08769, EC 2.1.1.222). Catalysed by 2-polyprenyl-6-hydroxyphenyl methylase / 3-demethylubiquinone-9 3-methyltransferase: AT302_25380.
(6) 2-Polyprenyl-6-methoxyphenol <=> 2-Methoxy-6-all-trans-polyprenyl-1,4-benzoquinol. 2-Polyprenyl-6-methoxyphenol + Oxygen <=> 2-Methoxy-6-all-trans-polyprenyl-1,4-benzoquinol + H2O (R12658, EC 1.14.13.-). Catalysed by 2-octaprenyl-6-methoxyphenol hydroxylase: AT302_04810.
(7) 2-Methoxy-6-all-trans-polyprenyl-1,4-benzoquinol <=> 5-Methoxy-2-methyl-3-(all-trans-polyprenyl)benzene-1,4-diol. S-Adenosyl-L-methionine + 2-Methoxy-6-all-trans-polyprenyl-1,4-benzoquinol <=> S-Adenosyl-L-homocysteine + 5-Methoxy-2-methyl-3-(all-trans-polyprenyl)benzene-1,4-diol (R09737, EC 2.1.1.201). Catalysed by demethylmenaquinone methyltransferase / 2-methoxy-6-polyprenyl-1,4-benzoquinol methylase: AT302_12650.
(8) 5-Methoxy-2-methyl-3-(all-trans-polyprenyl)benzene-1,4-diol <=> 3-Demethylubiquinol. 5-Methoxy-2-methyl-3-(all-trans-polyprenyl)benzene-1,4-diol + Reduced acceptor + Oxygen <=> 3-Demethylubiquinol + Acceptor + H2O (R12067, EC 1.14.99.60). Catalysed by 3-demethoxyubiquinol 3-hydroxylase: AT302_05305.
(9) 3-Demethylubiquinol <=> Ubiquinol. S-Adenosyl-L-methionine + 3-Demethylubiquinol <=> S-Adenosyl-L-homocysteine + Ubiquinol (R12657, EC 2.1.1.64). Catalysed by 2-polyprenyl-6-hydroxyphenyl methylase / 3-demethylubiquinone-9 3-methyltransferase: AT302_25380.

Reaction sequence 14:
(1) ADP <=> dADP. dADP + Thioredoxin disulfide + H2O <=> Thioredoxin + ADP (R02017, EC 1.17.4.1). Catalysed by ribonucleoside-diphosphate reductase alpha chain: AT302_05075; ribonucleoside-diphosphate reductase beta chain: AT302_05065.
(2) dADP <=> dATP. ATP + dADP <=> ADP + dATP (R01137, EC 2.7.4.6). Catalysed by nucleoside-diphosphate kinase: AT302_23995.
(3) New starting compound: GDP <=> dGDP. dGDP + Thioredoxin disulfide + H2O <=> GDP + Thioredoxin (R02019, EC 1.17.4.1). Catalysed by ribonucleoside-diphosphate reductase alpha chain: AT302_05075; ribonucleoside-diphosphate reductase beta chain: AT302_05065.
(4) dGDP <=> dGTP. ATP + dGDP <=> ADP + dGTP (R01857, EC 2.7.4.6). Catalysed by nucleoside-diphosphate kinase: AT302_23995.
(5) New starting compound: CDP <=> dCDP. dCDP + Thioredoxin disulfide + H2O <=> Thioredoxin + CDP (R02024, EC 1.17.4.1). Catalysed by ribonucleoside-diphosphate reductase alpha chain: AT302_05075; ribonucleoside-diphosphate reductase beta chain: AT302_05065.
(6) dCDP <=> dCTP. ATP + dCDP <=> ADP + dCTP (R02326, EC 2.7.4.6). Catalysed by nucleoside-diphosphate kinase: AT302_23995.
(7) New starting compound: UDP <=> dUDP. dUDP + Thioredoxin disulfide + H2O <=> Thioredoxin + UDP (R02018, EC 1.17.4.1). Catalysed by ribonucleoside-diphosphate reductase alpha chain: AT302_05075; ribonucleoside-diphosphate reductase beta chain: AT302_05065.
(8) dUDP <=> dUTP. ATP + dUDP <=> ADP + dUTP (R02331, EC 2.7.4.6). Catalysed by nucleoside-diphosphate kinase: AT302_23995.

Reaction sequence 15:
(1) GTP <=> Formamidopyrimidine nucleoside triphosphate. Reaction R00428 (AT302_16435, AT302_16065), as in step 1 of reaction sequence 4.
(2) Formamidopyrimidine nucleoside triphosphate <=> 2,5-Diaminopyrimidine nucleoside triphosphate. Reaction R05046 (AT302_16435, AT302_16065), as in step 2 of reaction sequence 4.
(3) 2,5-Diaminopyrimidine nucleoside triphosphate <=> 2,5-Diamino-6-(5'-triphosphoryl-3',4'-trihydroxy-2'-oxopentyl)-amino-4-oxopyrimidine. Reaction R05048 (AT302_16435, AT302_16065), as in step 3 of reaction sequence 4.
(4) 2,5-Diamino-6-(5'-triphosphoryl-3',4'-trihydroxy-2'-oxopentyl)-amino-4-oxopyrimidine <=> 7,8-Dihydroneopterin 3'-triphosphate. Reaction R04639 (AT302_16435, AT302_16065), as in step 4 of reaction sequence 4.
(5) 7,8-Dihydroneopterin 3'-triphosphate <=> 6-Carboxy-5,6,7,8-tetrahydropterin. 7,8-Dihydroneopterin 3'-triphosphate + H2O <=> 6-Carboxy-5,6,7,8-tetrahydropterin + Acetaldehyde + Triphosphate (R09959, EC 4.1.2.50). Catalysed by 6-pyruvoyltetrahydropterin/6-carboxytetrahydropterin synthase: AT302_08955, AT302_10030.
(6) 6-Carboxy-5,6,7,8-tetrahydropterin <=> 7-Carboxy-7-carbaguanine. 6-Carboxy-5,6,7,8-tetrahydropterin <=> 7-Carboxy-7-carbaguanine + Ammonia (R10002, EC 4.3.99.3). Catalysed by 7-carboxy-7-deazaguanine synthase: AT302_08950.
(7) 7-Carboxy-7-carbaguanine <=> 7-Cyano-7-carbaguanine. 2 ATP + Ammonia + 7-Carboxy-7-carbaguanine <=> 2 AMP + 2 Diphosphate + 7-Cyano-7-carbaguanine (R09978, EC 6.3.4.20). Catalysed by 7-cyano-7-deazaguanine synthase: AT302_08945.
(8) 7-Cyano-7-carbaguanine <=> 7-Aminomethyl-7-carbaguanine. 7-Aminomethyl-7-carbaguanine + 2 NADP+ <=> 7-Cyano-7-carbaguanine + 2 NADPH + 2 H+ (R07605, EC 1.7.1.13). Catalysed by 7-cyano-7-deazaguanine reductase: AT302_12595, AT302_22535.

Reaction sequence 16:
(1) L-Aspartate <=> Iminoaspartate. L-Aspartate + Oxygen <=> Iminoaspartate + Hydrogen peroxide (R00481, EC 1.4.3.16). Catalysed by L-aspartate oxidase: AT302_02670. Alternatively: L-Aspartate + NAD+ <=> Iminoaspartate + NADH + H+ (R07410, EC 1.4.1.21). Catalysed by aspartate dehydrogenase: AT302_01085, AT302_13325. Alternatively: L-Aspartate + NADP+ <=> Iminoaspartate + NADPH + H+ (R07407, EC 1.4.1.21). Catalysed by aspartate dehydrogenase: AT302_01085, AT302_13325.
(2) Iminoaspartate <=> Quinolinate. Quinolinate + 2 H2O + Orthophosphate <=> Iminoaspartate + Glycerone phosphate (R04292, EC 2.5.1.72). Catalysed by quinolinate synthase: AT302_02680.
(3) Quinolinate <=> Nicotinate D-ribonucleotide. Nicotinate D-ribonucleotide + Diphosphate + CO2 <=> Quinolinate + 5-Phospho-alpha-D-ribose 1-diphosphate (R03348, EC 2.4.2.19). Catalysed by nicotinate-nucleotide pyrophosphorylase (carboxylating): AT302_02675, AT302_20355.
(4) Nicotinate D-ribonucleotide <=> Deamino-NAD+. ATP + Nicotinate D-ribonucleotide <=> Diphosphate + Deamino-NAD+ (R03005, EC 2.7.7.18). Catalysed by nicotinate-nucleotide adenylyltransferase: AT302_02235.
(5) Deamino-NAD+ <=> NAD+. ATP + Deamino-NAD+ + L-Glutamine + H2O <=> AMP + Diphosphate + NAD+ + L-Glutamate (R00257, EC 6.3.5.1). Catalysed by NAD+ synthase (glutamine-hydrolysing): AT302_00425.

Reaction sequence 17:
(1) D-Fructose 6-phosphate <=> D-Glucosamine 6-phosphate. L-Glutamine + D-Fructose 6-phosphate <=> L-Glutamate + D-Glucosamine 6-phosphate (R00768, EC 2.6.1.16). Catalysed by glutamine---fructose-6-phosphate transaminase (isomerizing): AT302_09685, AT302_25710.
(2) D-Glucosamine 6-phosphate <=> alpha-D-Glucosamine 1-phosphate. alpha-D-Glucosamine 1-phosphate <=> D-Glucosamine 6-phosphate (R02060, EC 5.4.2.10). Catalysed by phosphoglucosamine mutase: AT302_15700.
(3) alpha-D-Glucosamine 1-phosphate <=> N-Acetyl-alpha-D-glucosamine 1-phosphate. Acetyl-CoA + alpha-D-Glucosamine 1-phosphate <=> CoA + N-Acetyl-alpha-D-glucosamine 1-phosphate (R05332, EC 2.3.1.157). Catalysed by bifunctional UDP-N-acetylglucosamine pyrophosphorylase / glucosamine-1-phosphate N-acetyltransferase: AT302_09680.
(4) N-Acetyl-alpha-D-glucosamine 1-phosphate <=> UDP-N-acetyl-alpha-D-glucosamine. UTP + N-Acetyl-alpha-D-glucosamine 1-phosphate <=> Diphosphate + UDP-N-acetyl-alpha-D-glucosamine (R00416, EC 2.7.7.23). Catalysed by bifunctional UDP-N-acetylglucosamine pyrophosphorylase / glucosamine-1-phosphate N-acetyltransferase: AT302_09680.
(5) UDP-N-acetyl-alpha-D-glucosamine <=> UDP-N-acetyl-3-(1-carboxyvinyl)-D-glucosamine. Phosphoenolpyruvate + UDP-N-acetyl-alpha-D-glucosamine <=> UDP-N-acetyl-3-(1-carboxyvinyl)-D-glucosamine + Orthophosphate (R00660, EC 2.5.1.7). Catalysed by UDP-N-acetylglucosamine 1-carboxyvinyltransferase: AT302_06130.
(6) UDP-N-acetyl-3-(1-carboxyvinyl)-D-glucosamine <=> UDP-N-acetylmuramate. UDP-N-acetylmuramate + NAD+ <=> UDP-N-acetyl-3-(1-carboxyvinyl)-D-glucosamine + NADH + H+ (R03191, EC 1.3.1.98). Catalysed by UDP-N-acetylmuramate dehydrogenase: AT302_02935. Alternatively: UDP-N-acetylmuramate + NADP+ <=> UDP-N-acetyl-3-(1-carboxyvinyl)-D-glucosamine + NADPH + H+ (R03192, EC 1.3.1.98). Catalysed by UDP-N-acetylmuramate dehydrogenase: AT302_02935.

Reaction sequence 18:
(1) Chorismate <=> Anthranilate. Chorismate + Ammonia <=> Anthranilate + Pyruvate + H2O (R00985, EC 4.1.3.27). Catalysed by anthranilate synthase component I: AT302_05425; anthranilate synthase component II: AT302_05455. Alternatively: Chorismate + L-Glutamine <=> Anthranilate + Pyruvate + L-Glutamate (R00986, EC 4.1.3.27). Catalysed by anthranilate synthase component I: AT302_05425; anthranilate synthase component II: AT302_05455.
(2) Anthranilate <=> N-(5-Phospho-D-ribosyl)anthranilate. N-(5-Phospho-D-ribosyl)anthranilate + Diphosphate <=> Anthranilate + 5-Phospho-alpha-D-ribose 1-diphosphate (R01073, EC 2.4.2.18). Catalysed by anthranilate phosphoribosyltransferase: AT302_05460.
(3) N-(5-Phospho-D-ribosyl)anthranilate <=> 1-(2-Carboxyphenylamino)-1-deoxy-D-ribulose 5-phosphate (R03509, EC 5.3.1.24). Catalysed by phosphoribosylanthranilate isomerase: AT302_24370.
(4) 1-(2-Carboxyphenylamino)-1-deoxy-D-ribulose 5-phosphate <=> Indoleglycerol phosphate. 1-(2-Carboxyphenylamino)-1-deoxy-D-ribulose 5-phosphate <=> Indoleglycerol phosphate + CO2 + H2O (R03508, EC 4.1.1.48). Catalysed by indole-3-glycerol phosphate synthase: trpC (AT302_05465).
(5) Indoleglycerol phosphate <=> L-Tryptophan. L-Serine + Indoleglycerol phosphate <=> L-Tryptophan + D-Glyceraldehyde 3-phosphate + H2O (R02722, EC 4.2.1.20). Catalysed by tryptophan synthase alpha chain: AT302_24355; tryptophan synthase beta chain: AT302_24365.

Reaction sequence 19:
(1) L-Glutamate <=> N-Acetyl-L-glutamate. Acetyl-CoA + L-Glutamate <=> CoA + N-Acetyl-L-glutamate (R00259, EC 2.3.1.1). Catalysed by glutamate N-acetyltransferase / amino-acid N-acetyltransferase: AT302_05210; amino-acid N-acetyltransferase: AT302_22920.
(2) N-Acetyl-L-glutamate <=> N-Acetyl-L-glutamate 5-phosphate. ATP + N-Acetyl-L-glutamate <=> ADP + N-Acetyl-L-glutamate 5-phosphate (R02649, EC 2.7.2.8). Catalysed by acetylglutamate kinase: AT302_09205.
(3) N-Acetyl-L-glutamate 5-phosphate <=> N-Acetyl-L-glutamate 5-semialdehyde. N-Acetyl-L-glutamate 5-semialdehyde + Orthophosphate + NADP+ <=> N-Acetyl-L-glutamate 5-phosphate + NADPH + H+ (R03443, EC 1.2.1.38). Catalysed by N-acetyl-gamma-glutamyl-phosphate reductase: AT302_00090, AT302_12805.
(4) N-Acetyl-L-glutamate 5-semialdehyde <=> N-Acetylornithine. N-Acetylornithine + 2-Oxoglutarate <=> N-Acetyl-L-glutamate 5-semialdehyde + L-Glutamate (R02283, EC 2.6.1.11). Catalysed by acetylornithine/N-succinyldiaminopimelate aminotransferase: AT302_02605.
(5) N-Acetylornithine <=> L-Ornithine. N-Acetylornithine + H2O <=> Acetate + L-Ornithine (R00669, EC 3.5.1.16). Catalysed by acetylornithine deacetylase: AT302_00035, AT302_17845. Alternatively: N-Acetylornithine + L-Glutamate <=> L-Ornithine + N-Acetyl-L-glutamate (R02282, EC 2.3.1.35). Catalysed by glutamate N-acetyltransferase / amino-acid N-acetyltransferase: AT302_05210.

Reaction sequence 20:
(1) Acetyl-CoA + Oxaloacetate <=> Citrate. Reaction R00351 (AT302_21035, AT302_24410, AT302_26795, AT302_16340), as in step 1 of reaction sequence 3.
(2) Citrate <=> cis-Aconitate. Reaction R01325 (AT302_19505, AT302_24455, AT302_25925, AT302_16640), as in step 2 of reaction sequence 3.
(3) cis-Aconitate <=> Isocitrate. Reaction R01900 (AT302_19505, AT302_24455, AT302_25925, AT302_16640), as in step 2 of reaction sequence 3.
(4) Isocitrate <=> Glyoxylate. Isocitrate <=> Succinate + Glyoxylate (R00479, EC 4.1.3.1). Catalysed by isocitrate/methylisocitrate lyase: AT302_22525.
(5) Acetyl-CoA + Glyoxylate <=> (S)-Malate. (S)-Malate + CoA <=> Acetyl-CoA + H2O + Glyoxylate (R00472, EC 2.3.3.9). Catalysed by malate synthase: AT302_08510, AT302_22465.
(6) (S)-Malate <=> Oxaloacetate. Reaction R00342 (AT302_24445), as in step 10 of reaction sequence 3.

Reaction sequence 21:
(1) L-Aspartate <=> 4-Phospho-L-aspartate. Reaction R00480 (AT302_24190), as in step 1 of reaction sequence 9.
(2) 4-Phospho-L-aspartate <=> L-Aspartate 4-semialdehyde. Reaction R02291 (AT302_24385), as in step 2 of reaction sequence 9.
(3) L-Aspartate 4-semialdehyde <=> L-Homoserine. L-Homoserine + NAD+ <=> L-Aspartate 4-semialdehyde + NADH + H+ (R01773, EC 1.1.1.3). Catalysed by homoserine dehydrogenase: AT302_22605. Alternatively: L-Homoserine + NADP+ <=> L-Aspartate 4-semialdehyde + NADPH + H+ (R01775, EC 1.1.1.3). Catalysed by homoserine dehydrogenase: AT302_22605.
(4) L-Homoserine <=> O-Phospho-L-homoserine. ATP + L-Homoserine <=> ADP + O-Phospho-L-homoserine (R01771, EC 2.7.1.39). Catalysed by homoserine kinase type II: AT302_15995.
(5) O-Phospho-L-homoserine <=> L-Threonine. O-Phospho-L-homoserine + H2O <=> L-Threonine + Orthophosphate (R01466, EC 4.2.3.1). Catalysed by threonine synthase: AT302_10835, AT302_22600.

Reaction sequence 22:
(1) Xanthine <=> Urate. Xanthine + NAD+ + H2O <=> Urate + NADH + H+ (R02103, EC 1.17.1.4). Catalysed by xanthine dehydrogenase YagR molybdenum-binding subunit: AT302_22960; xanthine dehydrogenase YagS FAD-binding subunit: AT302_22965; xanthine dehydrogenase small subunit: AT302_15250; xanthine dehydrogenase large subunit: AT302_15245; xanthine dehydrogenase YagT iron-sulfur-binding subunit: AT302_22970.
(2) Urate <=> 5-Hydroxyisourate. Urate + NADH + H+ + Oxygen <=> 5-Hydroxyisourate + NAD+ + H2O (R09514, EC 1.14.13.113). Catalysed by FAD-dependent urate hydroxylase: AT302_13500.
(3) 5-Hydroxyisourate <=> 5-Hydroxy-2-oxo-4-ureido-2,5-dihydro-1H-imidazole-5-carboxylate. 5-Hydroxyisourate + H2O <=> 5-Hydroxy-2-oxo-4-ureido-2,5-dihydro-1H-imidazole-5-carboxylate (R06601, EC 3.5.2.17). Catalysed by 5-hydroxyisourate hydrolase: AT302_21980.
(4) 5-Hydroxy-2-oxo-4-ureido-2,5-dihydro-1H-imidazole-5-carboxylate <=> (S)-Allantoin. 5-Hydroxy-2-oxo-4-ureido-2,5-dihydro-1H-imidazole-5-carboxylate <=> (S)-Allantoin + CO2 (R06604, EC 4.1.1.97). Catalysed by 2-oxo-4-hydroxy-4-carboxy-5-ureidoimidazoline decarboxylase: AT302_22025.
(5) (S)-Allantoin <=> Allantoate. (S)-Allantoin + H2O <=> Allantoate (R02425, EC 3.5.2.5). Catalysed by allantoinase: AT302_26990; allantoinase: AT302_22030.
(6) Allantoate <=> Urea. Allantoate + H2O <=> (S)-Ureidoglycolate + Urea (R02422, EC 3.5.3.4). Catalysed by allantoicase: AT302_15630, AT302_22020.

Reaction sequence 23:
(1) Nicotinate <=> 6-Hydroxynicotinate. Nicotinate + H2O + 2 Ferricytochrome <=> 6-Hydroxynicotinate + 2 Ferrocytochrome + 2 H+ (R09473, EC 1.17.2.1). Catalysed by nicotinate dehydrogenase subunit A: AT302_20375; nicotinate dehydrogenase subunit B: AT302_20370, AT302_20405.
(2) 6-Hydroxynicotinate <=> 2,5-Dihydroxypyridine. 6-Hydroxynicotinate + NADH + Oxygen + H+ <=> 2,5-Dihydroxypyridine + NAD+ + CO2 + H2O (R08764, EC 1.14.13.114). Catalysed by 6-hydroxynicotinate 3-monooxygenase: AT302_20380.
(3) 2,5-Dihydroxypyridine <=> N-Formylmaleamic acid. 2,5-Dihydroxypyridine + Oxygen <=> N-Formylmaleamic acid (R09125, EC 1.13.11.9). Catalysed by 2,5-dihydroxypyridine 5,6-dioxygenase: AT302_14240, AT302_20395.
(4) N-Formylmaleamic acid <=> Maleamate. N-Formylmaleamic acid + H2O <=> Maleamate + Formate (R09126, EC 3.5.1.106). Catalysed by N-formylmaleamate deformylase: AT302_20390.
(5) Maleamate <=> Maleic acid. Maleic acid + Ammonia <=> Maleamate + H2O (R03540, EC 3.5.1.107). Catalysed by maleamate amidohydrolase: AT302_20400.
(6) Maleic acid <=> Fumarate (R01087, EC 5.2.1.1). Catalysed by maleate isomerase: AT302_16710, AT302_19820, AT302_20385.

Reaction sequence 24:
(1) UDP <=> dUDP. Reaction R02018 (AT302_05075, AT302_05065), as in step 7 of reaction sequence 14.
(2) dUDP <=> dUTP. Reaction R02331 (AT302_23995), as in step 8 of reaction sequence 14.
(3) dUTP <=> dUMP. dUTP + H2O <=> dUMP + Diphosphate (R02100, EC 3.6.1.23). Catalysed by dUTP diphosphatase: AT302_02735.
(4) dUMP <=> dTMP. dUMP + 5,10-Methylenetetrahydrofolate <=> Dihydrofolate + dTMP (R02101, EC 2.1.1.45). Catalysed by thymidylate synthase: AT302_25230.
(5) dTMP <=> dTDP. ATP + dTMP <=> ADP + dTDP (R02094, EC 2.7.4.9). Catalysed by dTMP kinase: AT302_18440.
(6) dTDP <=> dTTP. ATP + dTDP <=> ADP + dTTP (R02093, EC 2.7.4.6). Catalysed by nucleoside-diphosphate kinase: AT302_23995.

Reaction sequence 25 (genes listed for only part of it):
(1) AMP <=> IMP. Reaction R00181. No gene is listed for this step.
(2) IMP <=> Inosine. IMP + H2O <=> Inosine + Orthophosphate (R01126, EC 3.1.3.5). Catalysed by 5'-nucleotidase: AT302_12600; 5'/3'-nucleotidase: AT302_24030.
(3) From the substrate of step 1: AMP <=> Adenosine. AMP + H2O <=> Adenosine + Orthophosphate (R00183, EC 3.1.3.5). Catalysed by 5'-nucleotidase: AT302_12600; 5'/3'-nucleotidase: AT302_24030.
(4) Adenosine <=> Inosine. Adenosine + H2O <=> Inosine + Ammonia (R01560, EC 3.5.4.4). Catalysed by purine-nucleoside/S-methyl-5'-thioadenosine phosphorylase / adenosine deaminase: AT302_17740.
(5) Inosine <=> Hypoxanthine. Inosine + Orthophosphate <=> Hypoxanthine + alpha-D-Ribose 1-phosphate (R01863, EC 2.4.2.1). Catalysed by purine-nucleoside/S-methyl-5'-thioadenosine phosphorylase / adenosine deaminase: AT302_17740; purine/pyrimidine-nucleoside phosphorylase: AT302_02925.
(6) Hypoxanthine <=> Xanthine. Hypoxanthine + NAD+ + H2O <=> Xanthine + NADH + H+ (R01768, EC 1.17.1.4). Catalysed by xanthine dehydrogenase YagR molybdenum-binding subunit: AT302_22960; xanthine dehydrogenase YagS FAD-binding subunit: AT302_22965; xanthine dehydrogenase small subunit: AT302_15250; xanthine dehydrogenase large subunit: AT302_15245; xanthine dehydrogenase YagT iron-sulfur-binding subunit: AT302_22970.
(7) Xanthine <=> Urate. Reaction R02103 (AT302_22960, AT302_22965, AT302_15250, AT302_15245, AT302_22970), as in step 1 of reaction sequence 22.

Reaction sequence 26:
(1) IMP <=> Xanthosine 5'-phosphate. IMP + NAD+ + H2O <=> Xanthosine 5'-phosphate + NADH + H+ (R01130, EC 1.1.1.205). Catalysed by IMP dehydrogenase: AT302_22200.
(2) Xanthosine 5'-phosphate <=> GMP. ATP + Xanthosine 5'-phosphate + Ammonia <=> AMP + Diphosphate + GMP (R01230, EC 6.3.5.2). Catalysed by GMP synthase (glutamine-hydrolysing): AT302_17725, AT302_22190. Alternatively: ATP + Xanthosine 5'-phosphate + L-Glutamine + H2O <=> AMP + Diphosphate + GMP + L-Glutamate (R01231, EC 6.3.5.2). Catalysed by GMP synthase (glutamine-hydrolysing): AT302_17725, AT302_22190.
(3) GMP <=> GDP. ATP + GMP <=> ADP + GDP (R00332, EC 2.7.4.8). Catalysed by guanylate kinase: AT302_16820.
(4) GDP <=> GTP. ATP + GDP <=> ADP + GTP (R00330, EC 2.7.4.6). Catalysed by nucleoside-diphosphate kinase: AT302_23995.

Reaction sequence 27:
(1) UMP <=> UDP. ATP + UMP <=> ADP + UDP (R00158, EC 2.7.4.22). Catalysed by uridylate kinase: AT302_22310.
(2) UDP <=> UTP. ATP + UDP <=> ADP + UTP (R00156, EC 2.7.4.6). Catalysed by nucleoside-diphosphate kinase: AT302_23995.
(3) UTP <=> CTP. ATP + UTP + Ammonia <=> ADP + Orthophosphate + CTP (R00571, EC 6.3.4.2). Catalysed by CTP synthase: AT302_24815. Alternatively: ATP + UTP + L-Glutamine + H2O <=> ADP + Orthophosphate + CTP + L-Glutamate (R00573, EC 6.3.4.2). Catalysed by CTP synthase: AT302_24815.
(4) CTP <=> CDP. ATP + CDP <=> ADP + CTP (R00570, EC 2.7.4.6). Catalysed by nucleoside-diphosphate kinase: AT302_23995.

Reaction sequence 28:
(1) Sedoheptulose 7-phosphate <=> D-glycero-beta-D-manno-Heptose 7-phosphate (R05645, EC 5.3.1.28). Catalysed by D-sedoheptulose 7-phosphate isomerase: AT302_07020, AT302_07160.
(2) D-glycero-beta-D-manno-Heptose 7-phosphate <=> D-glycero-beta-D-manno-Heptose 1,7-bisphosphate. ATP + D-glycero-beta-D-manno-Heptose 7-phosphate <=> ADP + D-glycero-beta-D-manno-Heptose 1,7-bisphosphate (R05646, EC 2.7.1.167). Catalysed by D-glycero-beta-D-manno-heptose-7-phosphate kinase: AT302_00755.
(3) D-glycero-beta-D-manno-Heptose 1,7-bisphosphate <=> D-glycero-beta-D-manno-Heptose 1-phosphate. D-glycero-beta-D-manno-Heptose 1,7-bisphosphate + H2O <=> D-glycero-beta-D-manno-Heptose 1-phosphate + Orthophosphate (R05647, EC 3.1.3.82). Catalysed by D-glycero-D-manno-heptose 1,7-bisphosphate phosphatase: AT302_04745.
(4) D-glycero-beta-D-manno-Heptose 1-phosphate <=> ADP-D-glycero-beta-D-manno-heptose. ATP + D-glycero-beta-D-manno-Heptose 1-phosphate <=> Diphosphate + ADP-D-glycero-beta-D-manno-heptose (R05644, EC 2.7.7.70). Catalysed by D-glycero-beta-D-manno-heptose 1-phosphate adenylyltransferase: AT302_10425.
(5) ADP-D-glycero-beta-D-manno-heptose <=> ADP-L-glycero-beta-D-manno-heptose (R05176, EC 5.1.3.20). Catalysed by ADP-L-glycero-D-manno-heptose 6-epimerase: AT302_00750.

Reaction sequence 29:
(1) L-Tyrosine <=> 3-(4-Hydroxyphenyl)pyruvate. L-Tyrosine + 2-Oxoglutarate <=> 3-(4-Hydroxyphenyl)pyruvate + L-Glutamate (R00734, EC 2.6.1.1, 2.6.1.57, 2.6.1.9). Catalysed by aspartate aminotransferase: AT302_16630; histidinol-phosphate aminotransferase: AT302_06110, AT302_24320; aromatic-amino-acid transaminase: AT302_06560, AT302_12065, AT302_24980.

Name of this pathway: Metabolic pathways - Pandoraea norimbergensis
KEGG pathway pnr01100
